One subsystem of 904144.3 (emmamglass/bacterialvaginosis_interactions), a genome-scale metabolic model of Gardnerella greenwoodii 101: 3 reactions and 2 genes.
The model file names no subsystems; reactions are grouped by the subsystem or pathway that their identifiers have in BiGG, VMH, KEGG or MetaCyc, so a group may be only a fragment of its pathway.
Gene identifiers with a prefix, such as gva:HMPREF0424_0214, appear to be sequence matches in KEGG and can belong to other species.

1. PYRIDOXINE-4-DEHYDROGENASE-RXN, EC 1.1.1.65
   Pyridoxol + NADP <-> Pyridoxal + NADPH + H+  (cytosol)
   Genes: gva:HMPREF0424_0214

2. ATP:pyridoxal 5'-phosphotransferase, EC 2.7.1.35
   ATP + Pyridoxal <-> ADP + Pyridoxal phosphate + H+  (cytosol)

3. O-Phospho-4-hydroxy-L-threonine phospho-lyase (adding water), EC 4.2.3.1
   4-(Phosphonooxy)-threonine + H2O -> 4-Hydroxy-L-threonine + Phosphate  (cytosol)
   Genes: gva:HMPREF0424_1019

Subsystem: Vitamin B6 metabolism